Biosynthesis of nucleotide sugars - Sulfurimonas sediminis
KEGG pathway ssei01250
Organism: Sulfurimonas sediminis (Prokaryotes > Bacteria > Campylobacterota > Sulfurimonas)
The steps and any description are KEGG's general ones. This genome's genes are matched to them by orthology.
Class: Pathway map

UDP-MurNAc biosynthesis, Fru-6P => UDP-MurNAc (module M00995, complete in this genome)
1. D-Fructose 6-phosphate => D-Glucosamine 6-phosphate. L-Glutamine + D-Fructose 6-phosphate <=> L-Glutamate + D-Glucosamine 6-phosphate (R00768, EC 2.6.1.16). Catalysed by glutamine---fructose-6-phosphate transaminase (isomerizing): glmS (FJR45_04280).
2. D-Glucosamine 6-phosphate => alpha-D-Glucosamine 1-phosphate. alpha-D-Glucosamine 1-phosphate <=> D-Glucosamine 6-phosphate (R02060, EC 5.4.2.10). Catalysed by phosphoglucosamine mutase: FJR45_12020.
3. alpha-D-Glucosamine 1-phosphate => N-Acetyl-alpha-D-glucosamine 1-phosphate. Acetyl-CoA + alpha-D-Glucosamine 1-phosphate <=> CoA + N-Acetyl-alpha-D-glucosamine 1-phosphate (R05332, EC 2.3.1.157). Catalysed by bifunctional UDP-N-acetylglucosamine pyrophosphorylase / glucosamine-1-phosphate N-acetyltransferase: glmU (FJR45_05705).
4. N-Acetyl-alpha-D-glucosamine 1-phosphate => UDP-N-acetyl-alpha-D-glucosamine. UTP + N-Acetyl-alpha-D-glucosamine 1-phosphate <=> Diphosphate + UDP-N-acetyl-alpha-D-glucosamine (R00416, EC 2.7.7.23). Catalysed by bifunctional UDP-N-acetylglucosamine pyrophosphorylase / glucosamine-1-phosphate N-acetyltransferase: glmU.
5. UDP-N-acetyl-alpha-D-glucosamine => UDP-N-acetyl-3-(1-carboxyvinyl)-D-glucosamine. Phosphoenolpyruvate + UDP-N-acetyl-alpha-D-glucosamine <=> UDP-N-acetyl-3-(1-carboxyvinyl)-D-glucosamine + Orthophosphate (R00660, EC 2.5.1.7). Catalysed by UDP-N-acetylglucosamine 1-carboxyvinyltransferase: murA (FJR45_09035).
6. UDP-N-acetyl-3-(1-carboxyvinyl)-D-glucosamine => UDP-N-acetylmuramate. UDP-N-acetylmuramate + NAD+ <=> UDP-N-acetyl-3-(1-carboxyvinyl)-D-glucosamine + NADH + H+ (R03191, EC 1.3.1.98). Catalysed by UDP-N-acetylmuramate dehydrogenase: FJR45_00795. Alternatively: UDP-N-acetylmuramate + NADP+ <=> UDP-N-acetyl-3-(1-carboxyvinyl)-D-glucosamine + NADPH + H+ (R03192, EC 1.3.1.98). Catalysed by UDP-N-acetylmuramate dehydrogenase: FJR45_00795.

ADP-LDmanHep biosynthesis, sedoheptulose-7P => ADP-LDmanHep (module M00064, complete in this genome)
1. Sedoheptulose 7-phosphate <=> D-glycero-beta-D-manno-Heptose 7-phosphate (R05645, EC 5.3.1.28). Catalysed by D-sedoheptulose 7-phosphate isomerase: gmhA (FJR45_04015).
2. D-glycero-beta-D-manno-Heptose 7-phosphate => D-glycero-beta-D-manno-Heptose 1,7-bisphosphate. ATP + D-glycero-beta-D-manno-Heptose 7-phosphate <=> ADP + D-glycero-beta-D-manno-Heptose 1,7-bisphosphate (R05646, EC 2.7.1.167). Catalysed by D-beta-D-heptose 7-phosphate kinase / D-beta-D-heptose 1-phosphate adenosyltransferase: rfaE1 (FJR45_04050).
3. D-glycero-beta-D-manno-Heptose 1,7-bisphosphate => D-glycero-beta-D-manno-Heptose 1-phosphate. D-glycero-beta-D-manno-Heptose 1,7-bisphosphate + H2O <=> D-glycero-beta-D-manno-Heptose 1-phosphate + Orthophosphate (R05647, EC 3.1.3.82). Catalysed by D-glycero-D-manno-heptose 1,7-bisphosphate phosphatase: gmhB (FJR45_04020).
4. D-glycero-beta-D-manno-Heptose 1-phosphate => ADP-D-glycero-beta-D-manno-heptose. ATP + D-glycero-beta-D-manno-Heptose 1-phosphate <=> Diphosphate + ADP-D-glycero-beta-D-manno-heptose (R05644, EC 2.7.7.70). Catalysed by D-beta-D-heptose 7-phosphate kinase / D-beta-D-heptose 1-phosphate adenosyltransferase: rfaE1.
5. ADP-D-glycero-beta-D-manno-heptose <=> ADP-L-glycero-beta-D-manno-heptose (R05176, EC 5.1.3.20). Catalysed by ADP-L-glycero-D-manno-heptose 6-epimerase: rfaD (FJR45_04045).

CMP-KDO biosynthesis, ribulose-5P => CMP-KDO (module M00063, complete in this genome)
1. D-Ribulose 5-phosphate => D-Arabinose 5-phosphate. D-Arabinose 5-phosphate <=> D-Ribulose 5-phosphate (R01530, EC 5.3.1.13). Catalysed by arabinose-5-phosphate isomerase: FJR45_01090.
2. D-Arabinose 5-phosphate => 3-Deoxy-D-manno-octulosonate 8-phosphate. 3-Deoxy-D-manno-octulosonate 8-phosphate + Orthophosphate <=> Phosphoenolpyruvate + D-Arabinose 5-phosphate + H2O (R03254, EC 2.5.1.55). Catalysed by 2-dehydro-3-deoxyphosphooctonate aldolase (KDO 8-P synthase): FJR45_02190.
3. 3-Deoxy-D-manno-octulosonate 8-phosphate => 3-Deoxy-D-manno-octulosonate. 3-Deoxy-D-manno-octulosonate 8-phosphate + H2O <=> 3-Deoxy-D-manno-octulosonate + Orthophosphate (R03350, EC 3.1.3.45). Catalysed by 3-deoxy-D-manno-octulosonate 8-phosphate phosphatase (KDO 8-P phosphatase): FJR45_06315.
4. 3-Deoxy-D-manno-octulosonate => CMP-3-deoxy-D-manno-octulosonate. CTP + 3-Deoxy-D-manno-octulosonate <=> Diphosphate + CMP-3-deoxy-D-manno-octulosonate (R03351, EC 2.7.7.38). Catalysed by 3-deoxy-manno-octulosonate cytidylyltransferase (CMP-KDO synthetase): kdsB (FJR45_08775).

dTDP-L-Rha biosynthesis, Glc-1P => dTDP-L-Rha (module M00793, complete in this genome)
1. D-Glucose 1-phosphate => dTDP-glucose. dTTP + D-Glucose 1-phosphate <=> Diphosphate + dTDP-glucose (R02328, EC 2.7.7.24). Catalysed by glucose-1-phosphate thymidylyltransferase: rfbA (FJR45_01195).
2. dTDP-glucose => dTDP-4-oxo-6-deoxy-D-glucose. dTDP-glucose <=> dTDP-4-oxo-6-deoxy-D-glucose + H2O (R06513, EC 4.2.1.46). Catalysed by dTDP-glucose 4,6-dehydratase: rfbB (FJR45_01180).
3. dTDP-4-oxo-6-deoxy-D-glucose <=> dTDP-4-dehydro-beta-L-rhamnose (R06514, EC 5.1.3.13). Catalysed by dTDP-4-dehydrorhamnose 3,5-epimerase: rfbC (FJR45_01190).
4. dTDP-4-dehydro-beta-L-rhamnose => dTDP-L-rhamnose. dTDP-L-rhamnose + NADP+ <=> dTDP-4-dehydro-beta-L-rhamnose + NADPH + H+ (R02777, EC 1.1.1.133). Catalysed by dTDP-4-dehydrorhamnose reductase: rfbD (FJR45_01185).

UDP-L-FucNAc biosynthesis, UDP-GlcNAc => UDP-L-FucNAc (module M00923, complete in this genome)
1. UDP-N-acetyl-alpha-D-glucosamine => UDP-2-acetamido-2,6-dideoxy-beta-L-arabino-hexos-4-ulose. UDP-N-acetyl-alpha-D-glucosamine <=> UDP-2-acetamido-2,6-dideoxy-beta-L-arabino-hexos-4-ulose + H2O (R09697, EC 4.2.1.115). Catalysed by UDP-N-acetylglucosamine 4,6-dehydratase: FJR45_04465.
2. UDP-2-acetamido-2,6-dideoxy-beta-L-arabino-hexos-4-ulose <=> UDP-2-acetamido-2,6-dideoxy-beta-L-lyxo-4-hexulose (R12553, EC 1.1.1.367). Catalysed by UDP-2-acetamido-2,6-beta-L-arabino-hexul-4-ose reductase: FJR45_04470.
3. UDP-2-acetamido-2,6-dideoxy-beta-L-lyxo-4-hexulose => UDP-2-acetamido-2,6-dideoxy-beta-L-talose. UDP-2-acetamido-2,6-dideoxy-beta-L-lyxo-4-hexulose + NADPH + H+ <=> UDP-2-acetamido-2,6-dideoxy-beta-L-talose + NADP+ (R12552, EC 1.1.1.367). Catalysed by UDP-2-acetamido-2,6-beta-L-arabino-hexul-4-ose reductase: FJR45_04470.
4. UDP-2-acetamido-2,6-dideoxy-beta-L-talose <=> UDP-N-acetyl-beta-L-fucosamine (R10676, EC 5.1.3.28). Catalysed by UDP-N-acetyl-L-fucosamine synthase: FJR45_04475.

UDP-MurNAc biosynthesis, anhMurNAc => UDP-MurNAc (module M00996, partly present)
1. 1,6-Anhydro-N-acetyl-beta-muramate => N-Acetylmuramic acid 6-phosphate. ATP + 1,6-Anhydro-N-acetyl-beta-muramate + H2O <=> ADP + N-Acetylmuramic acid 6-phosphate (R12755, EC 2.7.1.170). Catalysed by anhydro-N-acetylmuramic acid kinase: FJR45_11440.
2. N-Acetylmuramic acid 6-phosphate => N-Acetylmuramate. Reaction R11785. No gene is listed for this step.
3. N-Acetylmuramate => N-Acetylmuramic acid alpha-1-phosphate. N-Acetylmuramate + ATP <=> N-Acetylmuramic acid alpha-1-phosphate + ADP (R11024, EC 2.7.1.221). Catalysed by N-acetylmuramate 1-kinase: FJR45_11445.
4. N-Acetylmuramic acid alpha-1-phosphate => UDP-N-acetylmuramate. N-Acetylmuramic acid alpha-1-phosphate + UTP <=> UDP-N-acetylmuramate + Diphosphate (R11025, EC 2.7.7.99). Catalysed by N-acetyl-alpha-D-muramate 1-phosphate uridylyltransferase: FJR45_11450.

UDP-Glc biosynthesis, Glc => UDP-Glc (module M00549, partly present)
1. alpha-D-Glucose => alpha-D-Glucose 6-phosphate. Reaction R01786 or R02189. No gene is listed for this step.
2. alpha-D-Glucose 6-phosphate => D-Glucose 1-phosphate. D-Glucose 1-phosphate <=> alpha-D-Glucose 6-phosphate (R00959, EC 5.4.2.2). Catalysed by phosphomannomutase / phosphoglucomutase: FJR45_03600.
3. D-Glucose 1-phosphate => UDP-glucose. UTP + D-Glucose 1-phosphate <=> Diphosphate + UDP-glucose (R00289, EC 2.7.7.9). Catalysed by UTP--glucose-1-phosphate uridylyltransferase: FJR45_04545.

GDP-DDmanHep biosynthesis, sedoheptulose-7P => GDP-DDmanHep (module M01028, partly present)
1. Sedoheptulose 7-phosphate <=> D-glycero-alpha-D-manno-Heptose 7-phosphate (R09769, EC 5.3.1.28). Catalysed by D-sedoheptulose 7-phosphate isomerase: gmhA.
2. D-glycero-alpha-D-manno-Heptose 7-phosphate => D-glycero-alpha-D-manno-Heptose 1,7-bisphosphate. Reaction R09770. No gene is listed for this step.
3. D-glycero-alpha-D-manno-Heptose 1,7-bisphosphate => D-glycero-alpha-D-manno-Heptose 1-phosphate. D-glycero-alpha-D-manno-Heptose 1,7-bisphosphate + H2O <=> D-glycero-alpha-D-manno-Heptose 1-phosphate + Orthophosphate (R09771, EC 3.1.3.83). Catalysed by D-glycero-D-manno-heptose 1,7-bisphosphate phosphatase: gmhB.
4. D-glycero-alpha-D-manno-Heptose 1-phosphate => GDP-D-glycero-alpha-D-manno-heptose. Reaction R09772. No gene is listed for this step.

CMP-Leg5Ac7Ac biosynthesis, UDP-BacNAc4NAc => CMP-Leg5Ac7Ac (module M01011, partly present)
1. UDP-N,N'-diacetylbacillosamine => 2,4-Diacetamido-2,4,6-trideoxy-D-mannopyranose. UDP-N,N'-diacetylbacillosamine + H2O <=> UDP + 2,4-Diacetamido-2,4,6-trideoxy-D-mannopyranose (R10187, EC 3.2.1.184). Catalysed by GDP/UDP-N,N'-diacetylbacillosamine 2-epimerase (hydrolysing): neuC (FJR45_04435).
2. 2,4-Diacetamido-2,4,6-trideoxy-D-mannopyranose => N,N'-Diacetyllegionaminate. 2,4-Diacetamido-2,4,6-trideoxy-D-mannopyranose + Phosphoenolpyruvate + H2O <=> N,N'-Diacetyllegionaminate + Orthophosphate (R10304, EC 2.5.1.101). Catalysed by N,N'-diacetyllegionaminate synthase: neuB (FJR45_00975), neuB (FJR45_04420).
3. N,N'-Diacetyllegionaminate => CMP-N,N'-diacetyllegionaminate. Reaction R10182. No gene is listed for this step.

Further reactions
* UDP-N-acetyl-alpha-D-glucosamine => UDP-2-acetamido-4-dehydro-2,6-dideoxyglucose. UDP-N-acetyl-alpha-D-glucosamine <=> UDP-2-acetamido-4-dehydro-2,6-dideoxyglucose + H2O (R10266, EC 4.2.1.135). Catalysed by UDP-N-acetylglucosamine 4,6-dehydratase: FJR45_04505.
* D-Mannose 6-phosphate <=> D-Mannose 1-phosphate (R01818, EC 5.4.2.8). Catalysed by phosphomannomutase / phosphoglucomutase: FJR45_03600.
* UDP-glucose => UDP-glucuronate. UDP-glucose + H2O + 2 NAD+ <=> UDP-glucuronate + 2 NADH + 2 H+ (R00286, EC 1.1.1.22). Catalysed by UDPglucose 6-dehydrogenase: FJR45_04380.
* alpha-D-Glucose 6-phosphate <=> D-Fructose 6-phosphate (R13199, EC 5.3.1.9). Catalysed by glucose-6-phosphate isomerase: FJR45_01165, FJR45_01200.
* N-Acetyl-D-glucosamine => N-Acetyl-alpha-D-glucosamine 1-phosphate. N-Acetyl-D-glucosamine + ATP <=> N-Acetyl-alpha-D-glucosamine 1-phosphate + ADP (R08968, EC 2.7.1.162, 2.7.1.-). Catalysed by N-acetylmuramate 1-kinase: FJR45_11445.

Modules complete in this genome
* CMP-KDO biosynthesis, ribulose-5P => CMP-KDO (M00063)
* ADP-LDmanHep biosynthesis, sedoheptulose-7P => ADP-LDmanHep (M00064)
* dTDP-L-Rha biosynthesis, Glc-1P => dTDP-L-Rha (M00793)
* UDP-L-FucNAc biosynthesis, UDP-GlcNAc => UDP-L-FucNAc (M00923)
* UDP-GlcNAc biosynthesis, prokaryotes, Fru-6P => UDP-GlcNAc (M00909)
* UDP-MurNAc biosynthesis, Fru-6P => UDP-MurNAc (M00995)
